Pathway: Chloroalkane and chloroalkene degradation - Lactiplantibacillus plantarum WCFS1
KEGG pathway lpl00625
Organism: Lactiplantibacillus plantarum WCFS1 (Prokaryotes > Bacteria > Bacilli > Lactiplantibacillus)
The steps and any description are KEGG's general ones. This genome's genes are matched to them by orthology.
Class: Metabolism > Xenobiotics biodegradation and metabolism

## Reactions
* Chloroacetic acid => Glycolate. Chloroacetic acid + H2O <=> Glycolate + Hydrochloric acid (R05287, EC 3.8.1.2). Catalysed by 2-haloacid dehalogenase: lp_2835.
* trans-3-Chloro-2-propene-1-ol => trans-3-Chloroallyl aldehyde. trans-3-Chloro-2-propene-1-ol + NAD+ <=> trans-3-Chloroallyl aldehyde + NADH + H+ (R05233, EC 1.1.1.1). Catalysed by alcohol dehydrogenase: adh2 (lp_2873), adh1 (lp_1665), lp_0082; acetaldehyde dehydrogenase / alcohol dehydrogenase: adhE (lp_3662), acdH (lp_0329).
* cis-3-Chloro-2-propene-1-ol => cis-3-Chloroallyl aldehyde. cis-3-Chloro-2-propene-1-ol + NAD+ <=> cis-3-Chloroallyl aldehyde + NADH + H+ (R05234, EC 1.1.1.1). Catalysed by alcohol dehydrogenase: adh2, adh1, lp_0082; acetaldehyde dehydrogenase / alcohol dehydrogenase: adhE, acdH.
